Organism: Drosophila melanogaster
Category: Metabolite Pathway / Metabolic

## Description
Phosphatidylcholines (PC) are a class of phospholipids that incorporate a phosphocholine headgroup into a diacylglycerol backbone. They are the most abundant phospholipid in eukaryotic cell membranes and has both structural and signalling roles. In eukaryotes, there exist two phosphatidylcholine biosynthesis pathways: the Kennedy pathway and the methylation pathway. The Kennedy pathway begins with the direct phosphorylation of free choline into phosphocholine followed by conversion into CDP-choline and subsequently phosphatidylcholine. It is the major synthesis route in animals. In the visualization, all enzymes that are dark green in colour are membrane-localized. The first reaction of the Kennedy pathway involves the cytosol-localized enzyme choline/ethanolamine kinase catalyzing the conversion of choline into phosphocholine. Second, choline-phosphate cytidylyltransferase, localized to the endoplasmic reticulum membrane, catalyzes the conversion of phosphocholine to CDP-choline. Last, choline/ethanolaminephosphotransferase catalyzes phosphatidylcholine biosynthesis from CDP-choline. A parallel Kennedy pathway forms phosphatidylethanolamine from ethanolamine. Phosphatidylethanolamines (PE) are a class of phospholipids that incorporate a phosphoric acid headgroup into a diacylglycerol backbone. They are the second most abundant phospholipid in eukaryotic cell membranes, and contrary to phosphatidylcholine, they are concentrated with phosphatidylserine in the cell membrane's inner leaflet. Phosphatidylethanolamine is also synthesized from phosphatidylserine at the mitochondrial inner membrane by phosphatidylserine decarboxylase. Phosphatidylserine, itself, is synthesized using a base-exchange reaction with phosphatidylcholine. This reaction is catalyzed by phosphatidylserine synthase which is located in the endoplasmic reticulum membrane.

## Reactions
1. Ethanolamine + Adenosine triphosphate => Adenosine diphosphate + Hydrogen Ion + O-Phosphoethanolamine; catalyst: Ethanolamine kinase (eas)
2. Cytidine triphosphate + O-Phosphoethanolamine => CDP-Ethanolamine + Pyrophosphate; catalyst: Phosphoethanolamine cytidylyltransferase, isoform D (Pect); EC 2.7.7.14
3. DG(14:0/22:0/0:0) + CDP-Ethanolamine => Cytidine monophosphate + PE(14:0/22:0); catalyst: Bb in a boxcar, isoform B (bbc)
4. Transport: PE(14:0/22:0) [Endoplasmic Reticulum Membrane] => PE(14:0/22:0) [Mitochondrial Inner Membrane]
5. Transport: PS(14:0/22:0) [Endoplasmic Reticulum Membrane] => PS(14:0/22:0) [Mitochondrial Inner Membrane]
6. PS(14:0/22:0) => Carbon dioxide + PE(14:0/22:0); catalyst: Phosphatidylserine decarboxylase proenzyme, mitochondrial (Pisd)
7. Choline + Adenosine triphosphate => Adenosine diphosphate + Phosphorylcholine; catalyst: CG2201, isoform E (CG2201)
8. Cytidine triphosphate + Phosphorylcholine => CDP-Choline + Pyrophosphate; catalyst: CTP:phosphocholine cytidylyltransferase 1, isoform A (Pcyt1); EC 2.7.7.15
9. DG(14:0/22:0/0:0) + CDP-Choline => Cytidine monophosphate + Hydrogen Ion + PC(14:0/22:0); catalyst: Bb in a boxcar, isoform B (bbc)
10. L-Serine + PC(14:0/22:0) => Choline + PS(14:0/22:0); catalyst: CG4825, isoform A (Pss); EC 2.7.8.-

## Proteins
CG4825, isoform A (Pss, Q9VPD3); Ethanolamine kinase (eas, P54352); CG2201, isoform E (CG2201, Q2PDP3); Phosphatidylserine decarboxylase proenzyme, mitochondrial (Pisd, Q9VCE0); CTP:phosphocholine cytidylyltransferase 1, isoform A (Pcyt1, Q7K4C7); Phosphoethanolamine cytidylyltransferase, isoform D (Pect, Q86PD6); Bb in a boxcar, isoform B (bbc, A1Z9E0)

## Metabolites
Adenosine diphosphate; Adenosine triphosphate; CDP-Choline; CDP-Ethanolamine; Carbon dioxide; Choline; Cytidine monophosphate; Cytidine triphosphate; DG(14:0/22:0/0:0); Ethanolamine; Hydrogen Ion; L-Serine; O-Phosphoethanolamine; PC(14:0/22:0); PE(14:0/22:0); PS(14:0/22:0); Phosphorylcholine; Pyrophosphate

## References
PMID 21676256, PMID 10731132, PMID 12537568, PMID 12537572, PMID 7923374

Pathway: Phosphatidylcholine/Phosphatidylethanolamine Biosynthesis PC(14:0/22:0) | PE(14:0/22:0) (SMP0100289, PW101317)